Model Exported from COBRA Toolbox (hongzhonglu/yeast_GEM_multi_omics_analysis): Starch and sucrose metabolism
Organism: Saccharomyces cerevisiae S288C
7 reactions and 19 genes.

1. 1,3-beta-glucan synthase
   UDP-D-glucose → (1->3)-beta-D-glucan + H+ + UDP  (cytoplasm)
   Genes: (RHO1 [YPR165W] and FKS1 [YLR342W]) or (RHO1 [YPR165W] and GSC2 [YGR032W]) or (RHO1 [YPR165W] and FKS3 [YMR306W])
   Note: MetaNetX ID curated (PR #220)

2. 1,6-beta-glucan synthase
   UDP-D-glucose → (1->6)-beta-D-glucan + H+ + UDP  (cytoplasm)
   Genes: SKN1 [YGR143W] or KRE6 [YPR159W]

3. alpha,alpha-trehalose-phosphate synthase (UDP-forming)
   D-glucose 6-phosphate + UDP-D-glucose → alpha,alpha-trehalose 6-phosphate + H+ + UDP  (cytoplasm)
   Genes: (TPS1 [YBR126C] and TPS2 [YDR074W] and TSL1 [YML100W]) or (TPS1 [YBR126C] and TPS2 [YDR074W] and TPS3 [YMR261C])
   Note: MetaNetX ID curated (PR #220)

4. trehalose-phosphatase
   alpha,alpha-trehalose 6-phosphate + H2O → phosphate + trehalose  (cytoplasm)
   Genes: (TPS1 [YBR126C] and TPS2 [YDR074W] and TSL1 [YML100W]) or (TPS1 [YBR126C] and TPS2 [YDR074W] and TPS3 [YMR261C])

5. exo-1,3-beta-glucan glucohydrase
   (1->3)-beta-D-glucan + H2O → D-glucose  (cytoplasm)
   Genes: EXG2 [YDR261C] or BGL2 [YGR282C] or EXG1 [YLR300W] or DSE4 [YNR067C] or SPR1 [YOR190W]

6. glycogen (starch) synthase
   UDP-D-glucose → glycogen + H+ + UDP  (cytoplasm)
   Genes: (GSY1 [YFR015C] and GLG2 [YJL137C]) or (GSY1 [YFR015C] and GLG1 [YKR058W]) or (GLG2 [YJL137C] and GSY2 [YLR258W]) or (GLG1 [YKR058W] and GSY2 [YLR258W])
   Note: MetaNetX ID curated (PR #220) | model.S(610,399) curated (PR #222)

7. alpha-glucosidase
   H2O + 6-O-alpha-D-glucopyranosyl-D-fructofuranose → D-fructose + D-glucose  (cytoplasm)

Genes: RHO1, FKS1, GSC2, FKS3, SKN1, KRE6, TPS1, TPS2, TSL1, TPS3, EXG2, BGL2, EXG1, DSE4, SPR1, GSY1, GLG2, GLG1, GSY2